Folate biosynthesis in Xanthomonas campestris pv. campestris str. ATCC 33913
Subsystem of Xanthomonas_campestris_pv._campestris_str._ATCC_33913_SEED_model (yw595/SEED), a genome-scale metabolic model of Xanthomonas campestris pv. campestris str. ATCC 33913. It holds 13 reactions and 11 genes.
The model file names no subsystems; reactions are grouped by the subsystem or pathway that their identifiers have in BiGG, VMH, KEGG or MetaCyc, so a group may be only a fragment of its pathway.

1. GTP 7,8-8,9-dihydrolase, EC 3.5.4.16
   H2O + GTP -> Formamidopyrimidine nucleoside triphosphate  (cytosol)
   Genes: (peg.4463) or (peg.1880)

2. Formamidopyrimidine nucleoside triphosphate 7,8-8,9-dihydrolase, EC 3.5.4.16
   H2O + Formamidopyrimidine nucleoside triphosphate <-> Formate + H+ + 2,5-Diaminopyrimidine nucleoside triphosphate  (cytosol)
   Genes: (peg.4463) or (peg.1880)

3. GTP 7,8-8,9-dihydrolase, EC 3.5.4.16
   2,5-Diaminopyrimidine nucleoside triphosphate <-> 2,5-Diamino-6-(5'-triphosphoryl-3',4'-trihydroxy-2'-oxopentyl)- amino-4-oxopyrimidine  (cytosol)
   Genes: (peg.4463) or (peg.1880)

4. 2-Amino-4-hydroxy-6-(erythro-1,2,3-trihydroxypropyl), EC 3.5.4.16
   2,5-Diamino-6-(5'-triphosphoryl-3',4'-trihydroxy-2'-oxopentyl)- amino-4-oxopyrimidine -> H2O + 7,8-Dihydroneopterin 3'-triphosphate  (cytosol)
   Genes: (peg.4463) or (peg.1880)

5. 2-Amino-4-hydroxy-6-(erythro-1,2,3-trihydroxypropyl), EC 3.1.3.1
   3 H2O + 7,8-Dihydroneopterin 3'-triphosphate -> 3 Phosphate + 3 H+ + Dihydroneopterin  (cytosol)
   Genes: peg.2765

6. 2-Amino-4-hydroxy-6-(D-erythro-1,2,3-trihydroxypropyl)-7,8-, EC 4.1.2.25
   Dihydroneopterin <-> Glycolaldehyde + 6-hydroxymethyl dihydropterin  (cytosol)
   Genes: peg.4086

7. ATP:2-amino-4-hydroxy-6-hydroxymethyl-7,8-dihydropteridine, EC 2.7.6.3
   ATP + 6-hydroxymethyl dihydropterin <-> AMP + 2-Amino-4-hydroxy-6-hydroxymethyl-7-8-dihydropteridinediphosphate  (cytosol)
   Genes: (peg.1883) or (peg.3671)

8. 2-Amino-4-hydroxy-6-hydroxymethyl-7,8-dihydropteridine-, EC 2.5.1.15
   ABEE + 2-Amino-4-hydroxy-6-hydroxymethyl-7-8-dihydropteridinediphosphate -> PPi + Dihydropteroate  (cytosol)
   Genes: peg.1829

9. 2-Amino-4-hydroxy-6-hydroxymethyl-7,8-dihydropteridine:4-, EC 2.5.1.15
   ABEE + 6-hydroxymethyl dihydropterin <-> H2O + Dihydropteroate  (cytosol)
   Genes: peg.1829

10. 7,8-dihydropteroate:L-glutamate ligase (ADP-forming), EC 6.3.2.17
   ATP + L-Glutamate + Dihydropteroate -> ADP + Phosphate + H+ + Dihydrofolate  (cytosol)
   Genes: peg.1024

11. chorismate:L-glutamine aminotransferase, EC 2.6.1.85
   L-Glutamine + Chorismate <-> L-Glutamate + ADC  (cytosol)
   Genes: (peg.1086) or (peg.514) or (peg.514)

12. Tetrahydrofolate:L-glutamate gamma-ligase (ADP-forming), EC 6.3.2.17
   ATP + L-Glutamate + Tetrahydrofolate -> ADP + Phosphate + H+ + THF-L-glutamate  (cytosol)
   Genes: peg.1024

13. 4-amino-4-deoxychorismate pyruvate-lyase, EC 4.1.3.38
   ADC -> Pyruvate + H+ + ABEE  (cytosol)
   Genes: peg.1287